Pantothenate and CoA biosynthesis in Thomasclavelia spiroformis DSM 1552
Subsystem of . (ModelSEED/MicrobiomeNotebooks), a genome-scale metabolic model of Thomasclavelia spiroformis DSM 1552. It holds 14 reactions and 7 genes.
The model file names no subsystems; reactions are grouped by the subsystem or pathway that their identifiers have in BiGG, VMH, KEGG or MetaCyc, so a group may be only a fragment of its pathway.

- CoA + apo-ACP <=> Adenosine 3-5-bisphosphate + ACP in the cytosol. CoA:apo-[acyl-carrier-protein] pantetheinephosphotransferase (EC 2.7.8.-, 2.7.8.7), encoded by IKAFOJ_06020.
- ATP + N-Pantothenoylcysteine => ADP + H+ + (R)-4'-Phosphopantothenoyl-L-cysteine in the cytosol. ATP:pantothenate 4'-phosphotransferase (EC 2.7.1.33), encoded by IKAFOJ_05460.
- H+ + (R)-4'-Phosphopantothenoyl-L-cysteine => CO2 + Phosphopantetheine in the cytosol. N-[(R)-4'-Phosphopantothenoyl]-L-cysteine carboxy-lyase (EC 4.1.1.36), encoded by IKAFOJ_05465.
- ATP + Phosphopantetheine => PPi + Dephospho-CoA in the cytosol. ATP:pantetheine-4'-phosphate adenylyltransferase (EC 2.7.7.3), encoded by IKAFOJ_02970.
- ATP + Dephospho-CoA => ADP + CoA + H+ in the cytosol. ATP:dephospho-CoA 3'-phosphotransferase (EC 2.7.1.24), encoded by IKAFOJ_02530.
- NADP + Pantoate <=> NADPH + H+ + 2-Dehydropantoate in the cytosol. (R)-Pantoate:NADP+ 2-oxidoreductase (EC 1.1.1.169), encoded by IKAFOJ_11660.
- ATP + Pantetheine => ADP + H+ + Phosphopantetheine in the cytosol. ATP:pantothenate 4'-phosphotransferase (EC 2.7.1.33, 2.7.1.34), encoded by IKAFOJ_05460.
- NADPH + H+ + ALCTT <=> NADP + 2,3-Dihydroxy-isovalerate in the cytosol. 2,3-Dihydroxy-3-methylbutanoate:NADP+ oxidoreductase (isomerizing) (EC 1.1.1.86), encoded by IKAFOJ_11660 or IKAFOJ_11660.
- 2,3-Dihydroxy-isovalerate => H2O + 3-Methyl-2-oxobutanoate in the cytosol. 2,3-Dihydroxy-3-methylbutanoate hydro-lyase (EC 4.2.1.9), encoded by IKAFOJ_11640.
- H2O + 3-Methyl-2-oxobutanoate + 5-10-Methylenetetrahydrofolate => Tetrahydrofolate + 2-Dehydropantoate in the cytosol. 5,10-Methylenetetrahydrofolate:3-methyl-2-oxobutanoate hydroxymethyltransferase (EC 2.1.2.11), no gene assigned.
- beta-Alanine + Pantoate => H2O + PAN in the cytosol. Pantothenate amidohydrolase (EC 3.5.1.22), no gene assigned.
- ATP + PAN => ADP + H+ + 4-phosphopantothenate in the cytosol. ATP:pantothenate 4'-phosphotransferase (EC 2.7.1.33), encoded by IKAFOJ_05460.
- CTP + L-Cysteine + 4-phosphopantothenate => PPi + CMP + 2 H+ + (R)-4'-Phosphopantothenoyl-L-cysteine in the cytosol. (R)-4'-Phosphopantothenate:L-cysteine ligase (EC 6.3.2.5), encoded by IKAFOJ_05465.
- ATP + L-Cysteine + 4-phosphopantothenate => PPi + AMP + 2 H+ + (R)-4'-Phosphopantothenoyl-L-cysteine in the cytosol. (R)-4'-Phosphopantothenate:L-cysteine ligase (EC 6.3.2.5, 6.3.2.51), encoded by IKAFOJ_05465.